# De Novo Triacylglycerol Biosynthesis TG(14:0/18:4(6Z,9Z,12Z,15Z)/22:2(13Z,16Z)) (SMP0016806, PW017681)

Organism: Homo sapiens
Category: Metabolic

## Summary
A triglyceride (TG, triacylglycerol, TAG, or triacylglyceride) is an ester derived from glycerol and three fatty acids. Triglycerides are the main constituents of body fat in humans and other animals, as well as vegetable fat. They are also present in the blood to enable the bidirectional transference of adipose fat and blood glucose from the liver, and are a major component of human skin oils. (Wikipedia) De novo biosynthesis of triglycerides is also known as the phosphatidic acid pathway, and it is mainly associated with the liver and adipose tissue. All membrane-localized enzymes are coloured dark green in the image. First, dihydroxyacetone phosphate (or glycerone phosphate) from glycolysis is used by the cytosolic enzyme glycerol-3-phosphate dehydrogenase [NAD(+)] to synthesize sn-glycerol 3-phosphate. Second, the mitochondrial outer membrane enzyme glycerol-3-phosphate acyltransferase esterifies an acyl-group to the sn-1 position of sn-glycerol 3-phosphate to form 1-acyl-sn-glycerol 3-phosphate (lysophosphatidic acid or LPA). The next three steps are localized to the endoplasmic reticulum membrane. The enzyme 1-acyl-sn-glycerol-3-phosphate acyltransferase converts LPA into phosphatidic acid (1,2-diacyl-sn-glycerol 3-phosphate) by esterifying an acyl-group to the sn-2 position of the glycerol backbone. Next, magnesium-dependent phosphatidate phosphatase catalyzes the conversion of phosphatidic acid into diacylglycerol. Last, the enzyme diacylglycerol O-acyltransferase synthesizes triacylglycerol from diacylglycerol and a fatty acyl-CoA.

## Reactions
1. NADH + Dihydroxyacetone phosphate + Hydrogen Ion => NAD + Glycerol 3-phosphate; catalysed by Glycerol-3-phosphate dehydrogenase [NAD(+)], cytoplasmic (GPD1)
2. Tetradecanoyl-CoA + Glycerol 3-phosphate => Coenzyme A + LPA(14:0/0:0); catalysed by Glycerol-3-phosphate acyltransferase 1, mitochondrial (GPAM)
3. LPA(14:0/0:0) + Stearidonoyl-CoA => Coenzyme A + PA(14:0/18:4(6Z,9Z,12Z,15Z)); catalysed by 1-acyl-sn-glycerol-3-phosphate acyltransferase alpha (AGPAT1)
4. PA(14:0/18:4(6Z,9Z,12Z,15Z)) + Water => Phosphate + DG(14:0/18:4(6Z,9Z,12Z,15Z)/0:0); catalysed by Phosphatidate phosphatase LPIN1 (LPIN1)
5. Docosadienoyl-CoA + DG(14:0/18:4(6Z,9Z,12Z,15Z)/0:0) => Coenzyme A + TG(14:0/18:4(6Z,9Z,12Z,15Z)/22:2(13Z,16Z)); catalysed by Diacylglycerol O-acyltransferase 1 (DGAT1)

## Linked pathways
Glycolysis via Dihydroxyacetone phosphate

## Proteins
Glycerol-3-phosphate acyltransferase 1, mitochondrial (GPAM, Q9HCL2); Glycerol-3-phosphate dehydrogenase [NAD(+)], cytoplasmic (GPD1, P21695); 1-acyl-sn-glycerol-3-phosphate acyltransferase alpha (AGPAT1, Q99943); Diacylglycerol O-acyltransferase 1 (DGAT1, O75907); Phosphatidate phosphatase LPIN1 (LPIN1, Q14693)

## Metabolites
Coenzyme A; DG(14:0/18:4(6Z,9Z,12Z,15Z)/0:0); Dihydroxyacetone phosphate; Docosadienoyl-CoA; Glycerol 3-phosphate; Hydrogen Ion; LPA(14:0/0:0); NAD; NADH; PA(14:0/18:4(6Z,9Z,12Z,15Z)); Phosphate; Stearidonoyl-CoA; TG(14:0/18:4(6Z,9Z,12Z,15Z)/22:2(13Z,16Z)); Tetradecanoyl-CoA; Water

## References
PMID 18238778, PMID 21873652, PMID 16214399, PMID 8944226, PMID 24549054, PMID 7772607, PMID 14702039, PMID 17974005